miBC2022_Adlercreutzia_aquisgranensis_DSM108611-draft (thh32/MiMiC2): urea cycle
Organism: an organism or community that the file does not name
5 reactions and 5 genes.

1. Carbon-dioxide:ammonia ligase (ADP-forming,carbamate-phosphorylating) (rxn00113_c0), EC 6.3.4.16, 2.7.2.5
   CO2 + H2O + 2 ATP + NH3 => 3 H+ + 2 ADP + Phosphate + Carbamoylphosphate  (cytosol)
   Genes: NODE_2_length_231501_cov_405.541759_210848_212068

2. Carbamoyl-phosphate:L-ornithine carbamoyltransferase (rxn01019_c0), EC 2.1.3.3
   Carbamoylphosphate + Ornithine <=> H+ + Phosphate + Citrulline  (cytosol)
   Genes: NODE_4_length_210001_cov_364.168847_196696_195707

3. L-Citrulline:L-aspartate ligase (AMP-forming) (rxn01434_c0), EC 6.3.4.5
   ATP + L-Aspartate + Citrulline => 2 H+ + AMP + PPi + L-Argininosuccinate  (cytosol)
   Genes: NODE_8_length_153514_cov_386.086205_110676_109777 or NODE_13_length_92717_cov_381.078314_34402_33194

4. 2-(Nomega-L-arginino)succinate arginine-lyase (fumarate-forming) (rxn00802_c0), EC 4.3.2.1
   L-Argininosuccinate <=> L-Arginine + Fumarate  (cytosol)
   Genes: NODE_13_length_92717_cov_381.078314_33119_31770

5. L-Arginine amidinohydrolase (rxn00394_c0), EC 3.5.3.1
   H2O + L-Arginine => Ornithine + Urea  (cytosol)

Genes: NODE_2_length_231501_cov_405.541759_210848_212068, NODE_13_length_92717_cov_381.078314_33119_31770, NODE_4_length_210001_cov_364.168847_196696_195707, NODE_8_length_153514_cov_386.086205_110676_109777, NODE_13_length_92717_cov_381.078314_34402_33194